Thermoanaerobacter sp. X514 SEED model (ModelSEED/ProjectNotebooks): Glycine cleavage system
Organism: Thermoanaerobacter sp. X514
3 reactions and 5 genes.

1. S-aminomethyldihydrolipoylprotein:(6S)-tetrahydrofolate (rxn06600), EC 2.1.2.10
   Tetrahydrofolate + S-Aminomethyldihydrolipoylprotein → NH3 + 5-10-Methylenetetrahydrofolate + Dihydrolipolprotein  (cytosol)
   Genes: peg.225 and peg.226

2. dihydrolipoylprotein:NAD+ oxidoreductase (rxn06493), EC 1.8.1.4
   NAD + Dihydrolipolprotein ⇌ NADH + H+ + Lipoylprotein  (cytosol)
   Genes: (peg.223 and peg.224 and peg.225) or peg.228

3. glycine:lipoylprotein oxidoreductase (decarboxylating and (rxn06377), EC 1.4.4.2
   Glycine + H+ + Lipoylprotein → CO2 + S-Aminomethyldihydrolipoylprotein  (cytosol)
   Genes: peg.223 and peg.224